Cell wall biosynthesis in Clostridium ramosum VPI 0427 DSM 1402
Subsystem of AGORA2 Clostridium ramosum VPI 0427 DSM 1402, a genome-scale metabolic model of Clostridium ramosum VPI 0427 DSM 1402, version 2.01. It holds 54 reactions and 29 genes.

- N-Acetyl-D-muramoyl-L-alanine + H2O => N-Acetyl-D-muramoate + L-alanine in the cytosol. N-acetylmuramoyl-L-alanine amidase (EC 3.5.1.28), encoded by 445974.6.peg.2793.
- L-alanine + ATP + UDP-N-acetylmuramate => ADP + H+ + phosphate + UDP-N-acetylmuramoyl-L-alanine in the cytosol. UDP-N-acetylmuramoyl-L-alanine synthetase (EC 6.3.2.8), encoded by 445974.6.peg.2293.
- ATP + D-Glutamate + UDP-N-acetylmuramoyl-L-alanine => ADP + H+ + phosphate + UDP-N-acetylmuramoyl-L-alanyl-D-glutamate in the cytosol. UDP-N-acetylmuramoyl-L-alanyl-D-glutamate synthetase (EC 6.3.2.9), encoded by 445974.6.peg.1202.
- meso-2,6-Diaminoheptanedioate + ATP + UDP-N-acetylmuramoyl-L-alanyl-D-glutamate => ADP + H+ + phosphate + UDP-N-acetylmuramoyl-L-alanyl-D-gamma-glutamyl-meso-2,6-diaminopimelate in the cytosol. UDP-N-acetylmuramoyl-L-alanyl-D-glutamyl-meso-2,6-diaminopimelate synthetase (EC 6.3.2.13), encoded by 445974.6.peg.1281 or 445974.6.peg.278.
- D-Alanyl-D-alanine + ATP + UDP-N-acetylmuramoyl-L-alanyl-D-gamma-glutamyl-meso-2,6-diaminopimelate => ADP + H+ + phosphate + UDP-N-acetylmuramoyl-L-alanyl-D-glutamyl-meso-2,6-diaminopimeloyl-D-alanyl-D-alanine in the cytosol. UDP-N-acetylmuramoyl-L-alanyl-D-glutamyl-meso-2,6-diaminopimeloyl-D-alanyl-D-alanine synthetase (EC 6.3.2.15), encoded by 445974.6.peg.3025.
- Undecaprenyl phosphate + UDP-N-acetylmuramoyl-L-alanyl-D-glutamyl-meso-2,6-diaminopimeloyl-D-alanyl-D-alanine => Undecaprenyl-diphospho-N-acetylmuramoyl-L-alanyl-D-glutamyl-meso-2,6-diaminopimeloyl-D-alanyl-D-alanine + UMP in the cytosol. phospho-N-acetylmuramoyl-pentapeptide-transferase (meso-2,6-diaminopimelate) (EC 2.7.8.13), encoded by 445974.6.peg.1201.
- UDP-N-acetyl-alpha-D-glucosamine(2-) + Undecaprenyl-diphospho-N-acetylmuramoyl-L-alanyl-D-glutamyl-meso-2,6-diaminopimeloyl-D-alanyl-D-alanine => H+ + Undecaprenyl-diphospho-N-acetylmuramoyl-(N-acetylglucosamine)-L-ala-D-glu-meso-2,6-diaminopimeloyl-D-ala-D-ala + UDP in the cytosol. UDP-N-acetylglucosamine-N-acetylmuramyl-(pentapeptide)pyrophosphoryl-undecaprenol N-acetylglucosamine transferase (EC 2.4.1.227), encoded by 445974.6.peg.1208.
- Peptidoglycan polymer (n-1 subunits) + H+ + Undecaprenyl-diphospho-N-acetylmuramoyl-(N-acetylglucosamine)-L-ala-D-glu-meso-2,6-diaminopimeloyl-D-ala-D-ala => Peptidoglycan polymer (n subunits) + CO2 + Undecaprenyl diphosphate in the cytosol. Peptidoglycan subunit synthesis, encoded by 445974.6.peg.2786 or 445974.6.peg.38 or 445974.6.peg.850.
- H2O + Undecaprenyl diphosphate => H+ + phosphate + Undecaprenyl phosphate in the cytosol. undecaprenyl-diphosphatase (EC 3.6.1.27), encoded by 445974.6.peg.1274 or 445974.6.peg.2522.
- UDP-N-acetyl-alpha-D-glucosamine(2-) + Undecaprenyl phosphate => UMP + Undecaprenyl diphospho N-acetyl-glucosamine in the cytosol. UDP-N-acetylglucosamine:undecaprenylphosphate N-acetylglucosamine -1-phosphate transferase (EC 2.7.8.33), encoded by 445974.6.peg.794.
- H2O + 30 UDP-N-acetyl-D-galactosamine(2-) + 30 UDPglucose <=> minor teichoic acid (acetylgalactosamine glucose phosphate, n=30) + 30 UDP + 30 UMP in the cytosol. Minor teichoic acid synthesis (n=30), no gene assigned.
- UDP-N-acetylmuramoyl-L-alanyl-gamma-D-glutamyl-L-lysyl-D-alanyl-D-alanine + Undecaprenyl phosphate => Undecaprenyl-diphospho-N-acetylmuramoyl-L-alanyl-gamma-D-glutamyl-L-lysyl-D-alanyl-D-alanine + UMP in the cytosol. phospho-N-acetylmuramoyl-pentapeptide-transferase (gamma-glutamate) (EC 2.7.8.13), encoded by 445974.6.peg.1201.
- Undecaprenyl-diphospho-N-acetylmuramoyl-L-alanyl-gamma-D-glutamyl-L-lysyl-D-alanyl-D-alanine + UDP-N-acetyl-alpha-D-glucosamine(2-) => H+ + Undecaprenyl-diphospho-N-acetylmuramoyl-(N-acetylglucosamine)-L-alanyl-gamma-D-glutamyl-L-lysyl-D-alanyl-D-alanine + UDP in the cytosol. UDP-N-acetylglucosamine-N-acetylmuramyl-(pentapeptide)pyrophosphoryl-undecaprenol N-acetylglucosamine transferase (EC 2.4.1.227), encoded by 445974.6.peg.1208.
- Peptidoglycan polymer (n-1 subunits) + Prenol-45n teichoic acid-alanine substituted <=> glycerol teichoic acid (n=45), linked, D-ala substituted + Undecaprenyl phosphate in the cytosol. Teichoic acid D-alanine substituted export, encoded by 445974.6.peg.2199 and 445974.6.peg.2200 and 445974.6.peg.563 and 445974.6.peg.624.
- Peptidoglycan polymer (n-1 subunits) + Prenol-45n teichoic acid-glucose substituted <=> glycerol teichoic acid (n=45), linked, glucose substituted + Undecaprenyl phosphate in the cytosol. Teichoic acid glucose substituted export, encoded by 445974.6.peg.2199 and 445974.6.peg.2200 and 445974.6.peg.563 and 445974.6.peg.624.
- Peptidoglycan polymer (n-1 subunits) + Prenol-45n teichoic acid <=> glycerol teichoic acid (n=45), linked, unsubstituted + Undecaprenyl phosphate in the cytosol. Teichoic acid unsubstituted export, encoded by 445974.6.peg.2199 and 445974.6.peg.2200 and 445974.6.peg.563 and 445974.6.peg.624.
- N-Acetyl-beta-D-mannosaminyl-1,4-N-acetyl-D- glucosaminyldiphosphoundecaprenol + 45 CDPglycerol <=> 45 CMP + 45 H+ + Prenol-45n teichoic acid in the cytosol. CDP-glycerol polyglycerophosphate glycerophosphotransferase, encoded by 445974.6.peg.2202 and 445974.6.peg.2203 and 445974.6.peg.2204.
- 45 D-alanine + 45 ATP + Prenol-45n teichoic acid => 45 AMP + 45 H2O + 45 Diphosphate + Prenol-45n teichoic acid-alanine substituted in the cytosol. D-alanine-polyphosphoribitol ligase, no gene assigned.
- Prenol-45n teichoic acid + 45 UDPglucose <=> 45 H+ + Prenol-45n teichoic acid-glucose substituted + 45 UDP in the cytosol. Polyglycerol-phosphate alpha-glucosyltransferase, encoded by 445974.6.peg.548.
- Acetyl-CoA + D-Glucosamine 1-phosphate => N-Acetyl-D-glucosamine 1-phosphate + CoA + H+ in the cytosol. glucosamine-1-phosphate N-acetyltransferase (EC 2.3.1.157), encoded by 445974.6.455_5_4.peg.
- Glycerol 3-phosphate + fa6coa,Iso-C16:0 CoA Isohexadecanoyl-CoA <=> 1-hexadecanoyl-sn-glycerol 3-phosphate + CoA in the cytosol. Hexadecanoyl(palmitoyl)-glycerol-3-phosphate O-acyltransferase, encoded by 445974.6.peg.1367 and 445974.6.peg.2428.
- D-Glucosamine 1-phosphate <=> D-Glucosamine 6-phosphate in the cytosol. phosphoglucosamine mutase (EC 5.4.2.10), encoded by 445974.6.1433_3.peg or 445974.6.211_3.peg.
- Glycerol 3-phosphate + Stearoyl-CoA (n-C18:0CoA) => 1-octadecanoyl-sn-glycerol 3-phosphate + CoA in the cytosol. Stearoyl-glycerol-3-phosphate O-acyltransferase, encoded by 445974.6.peg.1367 and 445974.6.peg.2428.
- Glycerol 3-phosphate + Tetradecanoyl-CoA (n-C14:0CoA) <=> 1-tetradecanoyl-sn-glycerol 3-phosphate + CoA in the cytosol. Tetradecanoyl-CoA(myristoyl)-glycerol-3-phosphate O-acyltransferase, encoded by 445974.6.peg.1367 and 445974.6.peg.2428.
- dTDP-4-dehydro-6-deoxy-alpha-D-glucose(2-) => dTDP-4-dehydro-6-deoxy-L-mannose(2-) in the cytosol. DTDP-4-Dehydrorhamnose 3, 5-Epimerase (EC 5.1.3.13), encoded by 445974.6.peg.578.
- 24 CDPglycerol + Diglucosyl-1,2 dimyristoylglycerol <=> 24 CMP + 24 H+ + Myristoyllipoteichoic acid (n=24), linked, unsubstituted in the cytosol. myristoyl-lipoteichoic acid synthesis (n=24), linked, unsubstituted (EC 2.7.8.12), encoded by 445974.6.peg.2202 and 445974.6.peg.2203.
- Myristoyllipoteichoic acid (n=24), linked, unsubstituted + 24 UDPglucose <=> 24 H+ + Myristoyllipoteichoic acid (n=24), linked, glucose substituted + 24 UDP in the cytosol. Myristoyl-lipoteichoic acid synthesis n=24 linked glucose substituted, encoded by 445974.6.peg.548.
- Myristoyllipoteichoic acid (n=24), linked, unsubstituted + 24 UDP-N-acetyl-alpha-D-glucosamine(2-) <=> 24 H+ + Myristoyllipoteichoic acid (n=24), linked, N-acetyl-D-glucosamine + 24 UDP in the cytosol. myristoyl-lipoteichoic acid synthesis (n=24), linked, N-acetylglucosamine substituted (EC 2.7.8.-), encoded by 445974.6.peg.794.
- 24 CDPglycerol + Diglucosyl-1,2 dipalmitoylglycerol <=> 24 CMP + 24 H+ + Palmitoyllipoteichoic acid (n=24), linked, unsubstituted in the cytosol. palmitoyl-lipoteichoic acid synthesis (n=24), linked, unsubstituted (EC 2.7.8.12), encoded by 445974.6.peg.2202 and 445974.6.peg.2203.
- Palmitoyllipoteichoic acid (n=24), linked, unsubstituted + 24 UDPglucose <=> 24 H+ + Palmitoyllipoteichoic acid (n=24), linked, glucose substituted + 24 UDP in the cytosol. Palmitoyl-lipoteichoic acid synthesis n=24 linked glucose substituted, encoded by 445974.6.peg.548.
- Palmitoyllipoteichoic acid (n=24), linked, unsubstituted + 24 UDP-N-acetyl-alpha-D-glucosamine(2-) <=> 24 H+ + Palmitoyllipoteichoic acid (n=24), linked, N-acetyl-D-glucosamine + 24 UDP in the cytosol. palmitoyl-lipoteichoic acid synthesis (n=24), linked, N-acetylglucosamine substituted (EC 2.7.8.-), encoded by 445974.6.peg.794.
- 24 CDPglycerol + Diglucosyl-1,2 distearoylglycerol <=> 24 CMP + 24 H+ + Stearoyllipoteichoic acid (n=24), linked, unsubstituted in the cytosol. stearoyl-lipoteichoic acid synthesis (n=24), linked, unsubstituted (EC 2.7.8.12), encoded by 445974.6.peg.2202 and 445974.6.peg.2203.
- Stearoyllipoteichoic acid (n=24), linked, unsubstituted + 24 UDPglucose <=> 24 H+ + Stearoyllipoteichoic acid (n=24), linked, glucose substituted + 24 UDP in the cytosol. Stearoyl-lipoteichoic acsd synthesis n=24 linked glucose substituted, encoded by 445974.6.peg.548.
- Stearoyllipoteichoic acid (n=24), linked, unsubstituted + 24 UDP-N-acetyl-alpha-D-glucosamine(2-) <=> 24 H+ + Stearoyllipoteichoic acid (n=24), linked, N-acetyl-D-glucosamine + 24 UDP in the cytosol. stearoyl-lipoteichoic acid synthesis (n=24), linked, N-acetylglucosamine substituted (EC 2.7.8.-), encoded by 445974.6.peg.794.
- 24 CDPglycerol + Diglucosyl-1,2 dianteisopentadecanoylglycerol <=> Anteisopentadecanoyllipoteichoic acid (n=24), linked, unsubstituted + 24 CMP + 24 H+ in the cytosol. anteisopentadecanoyl-lipoteichoic acid synthesis (n=24), linked, unsubstituted (EC 2.7.8.12), encoded by 445974.6.peg.2202 and 445974.6.peg.2203.
- Anteisopentadecanoyllipoteichoic acid (n=24), linked, unsubstituted + 24 UDPglucose <=> Anteisopentadecanoyllipoteichoic acid (n=24), linked, glucose substituted + 24 H+ + 24 UDP in the cytosol. Anteisopentadecanoyl-lipoteichoic acid synthesis n=24 linked glucose substituted, encoded by 445974.6.peg.548.
- Anteisopentadecanoyllipoteichoic acid (n=24), linked, unsubstituted + 24 UDP-N-acetyl-alpha-D-glucosamine(2-) <=> Anteisopentadecanoyllipoteichoic acid (n=24), linked, N-acetyl-D-glucosamine + 24 H+ + 24 UDP in the cytosol. anteisopentadecanoyl-lipoteichoic acid synthesis (n=24), linked, N-acetylglucosamine substituted (EC 2.7.8.-), encoded by 445974.6.peg.794.
- 24 CDPglycerol + Diglucosyl-1,2 dianteisoheptadecanoylglycerol <=> Anteisoheptadecanoyllipoteichoic acid (n=24), linked, unsubstituted + 24 CMP + 24 H+ in the cytosol. anteisoheptadecanoyl-lipoteichoic acid synthesis (n=24), linked, unsubstituted (EC 2.7.8.12), encoded by 445974.6.peg.2202 and 445974.6.peg.2203.
- Anteisoheptadecanoyllipoteichoic acid (n=24), linked, unsubstituted + 24 UDPglucose <=> Anteisoheptadecanoyllipoteichoic acid (n=24), linked, glucose substituted + 24 H+ + 24 UDP in the cytosol. Anteisoheptadecanoyl-lipoteichoic acid synthesis n=24 linked glucose substituted, encoded by 445974.6.peg.548.
- Anteisoheptadecanoyllipoteichoic acid (n=24), linked, unsubstituted + 24 UDP-N-acetyl-alpha-D-glucosamine(2-) <=> Anteisoheptadecanoyllipoteichoic acid (n=24), linked, N-acetyl-D-glucosamine + 24 H+ + 24 UDP in the cytosol. anteisoheptadecanoyl-lipoteichoic acid synthesis (n=24), linked, N-acetylglucosamine substituted (EC 2.7.8.-), encoded by 445974.6.peg.794.
- 24 CDPglycerol + Diglucosyl-1,2 diisotetradecanoylglycerol <=> 24 CMP + 24 H+ + Isotetradecanoyllipoteichoic acid (n=24), linked, unsubstituted in the cytosol. isotetradecanoyl-lipoteichoic acid synthesis (n=24), linked, unsubstituted (EC 2.7.8.12), encoded by 445974.6.peg.2202 and 445974.6.peg.2203.
- Isotetradecanoyllipoteichoic acid (n=24), linked, unsubstituted + 24 UDPglucose <=> 24 H+ + Isotetradecanoyllipoteichoic acid (n=24), linked, glucose substituted + 24 UDP in the cytosol. Isotetradecanoyl-lipoteichoic acid synthesis n=24 linked glucose substituted, encoded by 445974.6.peg.548.
- Isotetradecanoyllipoteichoic acid (n=24), linked, unsubstituted + 24 UDP-N-acetyl-alpha-D-glucosamine(2-) <=> 24 H+ + Isotetradecanoyllipoteichoic acid (n=24), linked, N-acetyl-D-glucosamine + 24 UDP in the cytosol. isotetradecanoyl-lipoteichoic acid synthesis (n=24), linked, N-acetylglucosamine substituted (EC 2.7.8.-), encoded by 445974.6.peg.794.
- 24 CDPglycerol + Diglucosyl-1,2 diisopentadecanoylglycerol <=> 24 CMP + 24 H+ + Isopentadecanoyllipoteichoic acid (n=24), linked, unsubstituted in the cytosol. isopentadecanoyl-lipoteichoic acid synthesis (n=24), linked, unsubstituted (EC 2.7.8.12), encoded by 445974.6.peg.2202 and 445974.6.peg.2203.
- Isopentadecanoyllipoteichoic acid (n=24), linked, unsubstituted + 24 UDPglucose <=> 24 H+ + Isopentadecanoyllipoteichoic acid (n=24), linked, glucose substituted + 24 UDP in the cytosol. Isopentadecanoyl-lipoteichoic acid synthesis n=24 linked glucose substituted, encoded by 445974.6.peg.548.
- Isopentadecanoyllipoteichoic acid (n=24), linked, unsubstituted + 24 UDP-N-acetyl-alpha-D-glucosamine(2-) <=> 24 H+ + Isopentadecanoyllipoteichoic acid (n=24), linked, N-acetyl-D-glucosamine + 24 UDP in the cytosol. isopentadecanoyl-lipoteichoic acid synthesis (n=24), linked, N-acetylglucosamine substituted (EC 2.7.8.-), encoded by 445974.6.peg.794.
- 24 CDPglycerol + Diglucosyl-1,2 diisohexadecanoylglycerol <=> 24 CMP + 24 H+ + Isohexadecanoyllipoteichoic acid (n=24), linked, unsubstituted in the cytosol. isohexadecanoyl-lipoteichoic acid synthesis (n=24), linked, unsubstituted (EC 2.7.8.12), encoded by 445974.6.peg.2202 and 445974.6.peg.2203.
- Isohexadecanoyllipoteichoic acid (n=24), linked, unsubstituted + 24 UDPglucose <=> 24 H+ + Isohexadecanoyllipoteichoic acid (n=24), linked, glucose substituted + 24 UDP in the cytosol. Isohexadecanoyl-lipoteichoic acid synthesis n=24 linked glucose substituted, encoded by 445974.6.peg.548.
- Isohexadecanoyllipoteichoic acid (n=24), linked, unsubstituted + 24 UDP-N-acetyl-alpha-D-glucosamine(2-) <=> 24 H+ + Isohexadecanoyllipoteichoic acid (n=24), linked, N-acetyl-D-glucosamine + 24 UDP in the cytosol. isohexadecanoyl-lipoteichoic acid synthesis (n=24), linked, N-acetylglucosamine substituted (EC 2.7.8.-), encoded by 445974.6.peg.794.
- 24 CDPglycerol + Diglucosyl-1,2 diisoheptadecanoylglycerol <=> 24 CMP + 24 H+ + Isoheptadecanoyllipoteichoic acid (n=24), linked, unsubstituted in the cytosol. isoheptadecanoyl-lipoteichoic acid synthesis (n=24), linked, unsubstituted (EC 2.7.8.12), encoded by 445974.6.peg.2202 and 445974.6.peg.2203.
- Isoheptadecanoyllipoteichoic acid (n=24), linked, unsubstituted + 24 UDPglucose <=> 24 H+ + Isoheptadecanoyllipoteichoic acid (n=24), linked, glucose substituted + 24 UDP in the cytosol. Isoheptadecanoyl-lipoteichoic acid synthesis n=24 linked glucose substituted, encoded by 445974.6.peg.548.
- Isoheptadecanoyllipoteichoic acid (n=24), linked, unsubstituted + 24 UDP-N-acetyl-alpha-D-glucosamine(2-) <=> 24 H+ + Isoheptadecanoyllipoteichoic acid (n=24), linked, N-acetyl-D-glucosamine + 24 UDP in the cytosol. isoheptadecanoyl-lipoteichoic acid synthesis (n=24), linked, N-acetylglucosamine substituted (EC 2.7.8.-), encoded by 445974.6.peg.794.
- H+ + NADPH + UDP-N-acetyl-3-O-(1-carboxyvinyl)-D-glucosamine => NADP+ + UDP-N-acetylmuramate in the cytosol. UDP-N-acetylenolpyruvoylglucosamine reductase (EC 1.1.1.158), encoded by 445974.6.peg.1209.
- Farnesyl diphosphate + 8 Isopentenyl diphosphate => 8 Diphosphate + Undecaprenyl diphosphate in the cytosol. Undecaprenyl diphosphate synthase (EC 2.5.1.31), no gene assigned.